A KEGG organism pathway
Organism: Plasmodium adleri (Eukaryotes > Protists > Alveolates > Apicomplexans) (part 2 of 3)
Genes are placed on KEGG's reference pathway by orthology. The organism may not use every step.

[Reaction sequence 19 (genes listed for only part of it)]
7. 1-Hydroxy-2-methyl-2-butenyl 4-diphosphate <=> Isopentenyl diphosphate. 1-Hydroxy-2-methyl-2-butenyl 4-diphosphate + 2 Reduced ferredoxin + 2 H+ <=> Isopentenyl diphosphate + 2 Oxidized ferredoxin + H2O (R05884, EC 1.17.7.4). Catalysed by 4-hydroxy-3-methylbut-2-en-1-yl diphosphate reductase: PADL01_0102000 (39739566).
8. Isopentenyl diphosphate <=> Dimethylallyl diphosphate. Reaction R01123. No gene is listed for this step.

[Reaction sequence 20 (genes listed for only part of it)]
1. L-Glutamate <=> L-Glutamyl-tRNA(Glu). tRNA(Glu) + L-Glutamate + ATP <=> L-Glutamyl-tRNA(Glu) + Diphosphate + AMP (R05578, EC 6.1.1.17). Catalysed by glutamyl-tRNA synthetase: PADL01_1348300 (39743729), PADL01_1356200 (39743808).
2. L-Glutamyl-tRNA(Glu) <=> (S)-4-Amino-5-oxopentanoate. Reaction R04109. No gene is listed for this step.
3. (S)-4-Amino-5-oxopentanoate <=> 5-Aminolevulinate. Reaction R02272. No gene is listed for this step.
4. 5-Aminolevulinate <=> Porphobilinogen. Reaction R00036. No gene is listed for this step.
5. Porphobilinogen <=> Hydroxymethylbilane. 4 Porphobilinogen + H2O <=> Hydroxymethylbilane + 4 Ammonia (R00084, EC 2.5.1.61). Catalysed by hydroxymethylbilane synthase: PADL01_1210000 (39742808).
6. Hydroxymethylbilane <=> Uroporphyrinogen III. Reaction R03165. No gene is listed for this step.
7. Uroporphyrinogen III <=> Coproporphyrinogen III. Uroporphyrinogen III <=> Coproporphyrinogen III + 4 CO2 (R03197, EC 4.1.1.37). Catalysed by uroporphyrinogen decarboxylase: PADL01_0605400 (39740689).
8. Coproporphyrinogen III <=> Protoporphyrinogen IX. Coproporphyrinogen III + Oxygen <=> Protoporphyrinogen IX + 2 CO2 + 2 H2O (R03220, EC 1.3.3.3). Catalysed by coproporphyrinogen III oxidase: PADL01_1140600 (39742651).
9. Protoporphyrinogen IX <=> Protoporphyrin. Protoporphyrinogen IX + 3 Oxygen <=> Protoporphyrin + 3 Hydrogen peroxide (R03222, EC 1.3.3.4). Catalysed by protoporphyrinogen/coproporphyrinogen III oxidase: PADL01_1026500 (39742143).
10. Protoporphyrin <=> Heme. Protoporphyrin + Fe2+ <=> Heme + 2 H+ (R00310, EC 4.98.1.1). Catalysed by protoporphyrin/coproporphyrin ferrochelatase: PADL01_1363800 (39743885).

[Reaction sequence 21 (genes listed for only part of it)]
1. L-Glutamine <=> Carbamoyl phosphate. Reaction R00575. No gene is listed for this step.
2. Carbamoyl phosphate <=> N-Carbamoyl-L-aspartate. Carbamoyl phosphate + L-Aspartate <=> Orthophosphate + N-Carbamoyl-L-aspartate (R01397, EC 2.1.3.2). Catalysed by aspartate carbamoyltransferase catalytic subunit: PADL01_1343900 (39743685).
3. N-Carbamoyl-L-aspartate <=> (S)-Dihydroorotate. (S)-Dihydroorotate + H2O <=> N-Carbamoyl-L-aspartate (R01993, EC 3.5.2.3). Catalysed by dihydroorotase: PADL01_1472800 (39744664).
4. (S)-Dihydroorotate <=> Orotate. (S)-Dihydroorotate + Quinone <=> Orotate + Hydroquinone (R01868, EC 1.3.5.2). Catalysed by dihydroorotate dehydrogenase: PADL01_0601400 (39740649).
5. Orotate + 5-Phospho-alpha-D-ribose 1-diphosphate <=> Orotidine 5'-phosphate. Orotidine 5'-phosphate + Diphosphate <=> Orotate + 5-Phospho-alpha-D-ribose 1-diphosphate (R01870, EC 2.4.2.10). Catalysed by orotate phosphoribosyltransferase: PADL01_0511700 (39740432).
6. Orotidine 5'-phosphate <=> UMP. Orotidine 5'-phosphate <=> UMP + CO2 (R00965, EC 4.1.1.23). Catalysed by orotidine-5'-phosphate decarboxylase: PADL01_1021700 (39742095).

[Reaction sequence 22 (genes listed for only part of it)]
1. L-Methionine <=> S-Adenosyl-L-methionine. Orthophosphate + Diphosphate + S-Adenosyl-L-methionine <=> ATP + L-Methionine + H2O (R00177, EC 2.5.1.6). Catalysed by S-adenosylmethionine synthetase: PADL01_0921200 (39741742).
2. S-Adenosyl-L-methionine <=> S-Adenosyl-L-homocysteine. S-Adenosyl-L-methionine + DNA cytosine <=> S-Adenosyl-L-homocysteine + 5-Methylcytosine in DNA (R04858, EC 2.1.1.37). Catalysed by DNA (cytosine-5)-methyltransferase 1: PADL01_0725000 (39741176).
3. S-Adenosyl-L-homocysteine <=> L-Homocysteine. S-Adenosyl-L-homocysteine + H2O <=> Adenosine + L-Homocysteine (R00192, EC 3.13.2.1). Catalysed by adenosylhomocysteinase: PADL01_0519900 (39740514).
4. L-Serine + L-Homocysteine <=> L-Cystathionine. Reaction R01290. No gene is listed for this step.

[Reaction sequence 23]
1. Phosphoenolpyruvate <=> Oxaloacetate. Orthophosphate + Oxaloacetate <=> H2O + Phosphoenolpyruvate + CO2 (R00345, EC 4.1.1.31). Catalysed by phosphoenolpyruvate carboxylase: PADL01_1426500 (39744205).
2. Oxaloacetate <=> L-Aspartate. L-Aspartate + 2-Oxoglutarate <=> Oxaloacetate + L-Glutamate (R00355, EC 2.6.1.1). Catalysed by aspartate aminotransferase, mitochondrial: PADL01_0203300 (39739709).
3. L-Aspartate <=> Oxaloacetate. Reaction R00355 (PADL01_0203300), as in step 2 of reaction sequence 23.
4. Oxaloacetate <=> Phosphoenolpyruvate. ATP + Oxaloacetate <=> ADP + Phosphoenolpyruvate + CO2 (R00341, EC 4.1.1.49). Catalysed by phosphoenolpyruvate carboxykinase (ATP): PADL01_1341900 (39743665).

[Reaction sequence 24 (genes listed for only part of it)]
1. Glycine + Lipoylprotein <=> [Protein]-S8-aminomethyldihydrolipoyllysine + CO2. Reaction R03425. No gene is listed for this step.
2. [Protein]-S8-aminomethyldihydrolipoyllysine + Tetrahydrofolate <=> Dihydrolipoylprotein + 5,10-Methylenetetrahydrofolate + Ammonia (R04125, EC 2.1.2.10). Catalysed by glycine cleavage system T protein (aminomethyltransferase): PADL01_1364400 (39743891).
3. Dihydrolipoylprotein <=> Lipoylprotein. Dihydrolipoylprotein + NAD+ <=> Lipoylprotein + NADH + H+ (R03815, EC 1.8.1.4). Catalysed by dihydrolipoyl dehydrogenase: PADL01_0815100, PADL01_1232900.
4. From the substrate of step 2: Glycine + Tetrahydrofolate <=> Ammonia + 5,10-Methylenetetrahydrofolate. Glycine + Tetrahydrofolate + NAD+ <=> 5,10-Methylenetetrahydrofolate + Ammonia + CO2 + NADH + H+ (R01221, EC 1.4.1.27). Catalysed by dihydrolipoyl dehydrogenase: PADL01_0815100, PADL01_1232900; glycine cleavage system T protein (aminomethyltransferase): PADL01_1364400; glycine cleavage system H protein: PADL01_1131200 (39742557).

[Reaction sequence 25 (genes listed for only part of it)]
1. sn-Glycerol 3-phosphate <=> 1-Acyl-sn-glycerol 3-phosphate. sn-Glycerol 3-phosphate + Acyl-CoA <=> 1-Acyl-sn-glycerol 3-phosphate + CoA (R00851, EC 2.3.1.15). Catalysed by glycerol-3-phosphate O-acyltransferase: PADL01_1317100 (39743418); glycerol-3-phosphate O-acyltransferase / dihydroxyacetone phosphate acyltransferase: PADL01_1213000 (39742838).
2. 1-Acyl-sn-glycerol 3-phosphate <=> Phosphatidate. Reaction R02241. No gene is listed for this step.
3. Phosphatidate <=> 1,2-Diacyl-sn-glycerol. Phosphatidate + H2O <=> 1,2-Diacyl-sn-glycerol + Orthophosphate (R02239, EC 3.1.3.4). Catalysed by phosphatidate phosphatase LPIN: PADL01_0302000 (39739879).
4. 1,2-Diacyl-sn-glycerol <=> Triacylglycerol. Triacylglycerol + CoA <=> 1,2-Diacyl-sn-glycerol + Acyl-CoA (R02251, EC 2.3.1.20). Catalysed by diacylglycerol O-acyltransferase 1: PADL01_0321200 (39740070).

[Reaction sequence 26 (genes listed for only part of it)]
1. Octanoyl-[acp] <=> [Lipoyl-carrier protein E2]-N6-octanoyl-L-lysine. Octanoyl-[acp] + Lipoyl-carrier protein E2 <=> [Lipoyl-carrier protein E2]-N6-octanoyl-L-lysine + Acyl-carrier protein (R12427, EC 2.3.1.181). Catalysed by lipoyl-AMP:Nepsilon-lysine lipoyltransferase / lipoyl(octanoyl) transferase: PADL01_0922600 (39741756).
2. [Lipoyl-carrier protein E2]-N6-octanoyl-L-lysine <=> Enzyme N6-(dihydrolipoyl)lysine. [Lipoyl-carrier protein E2]-N6-octanoyl-L-lysine + [Fe-S] cluster scaffold protein carrying a [4Fe-4S]2+ cluster + 2 S-Adenosyl-L-methionine + 2 Reduced [2Fe-2S] ferredoxin + 8 H+ <=> Enzyme N6-(dihydrolipoyl)lysine + [Fe-S] cluster scaffold protein + 2 Hydrogen sulfide + 4 Fe2+ + 2 L-Methionine + 2 5'-Deoxyadenosine + 2 Oxidized [2Fe-2S] ferredoxin (R12423, EC 2.8.1.8). Catalysed by lipoyl synthase: PADL01_1343700 (39743683).
3. From the substrate of step 1: Octanoyl-[acp] <=> [Glycine cleavage system H]-N6-octanoyl-L-lysine. Reaction R12428. No gene is listed for this step.
4. [Glycine cleavage system H]-N6-octanoyl-L-lysine <=> Dihydrolipoylprotein. [Glycine cleavage system H]-N6-octanoyl-L-lysine + [Fe-S] cluster scaffold protein carrying a [4Fe-4S]2+ cluster + 2 S-Adenosyl-L-methionine + 2 Reduced [2Fe-2S] ferredoxin + 8 H+ <=> Dihydrolipoylprotein + [Fe-S] cluster scaffold protein + 2 Hydrogen sulfide + 4 Fe2+ + 2 L-Methionine + 2 5'-Deoxyadenosine + 2 Oxidized [2Fe-2S] ferredoxin (R12424, EC 2.8.1.8). Catalysed by lipoyl synthase: PADL01_1343700.

[Reaction sequence 27 (genes listed for only part of it)]
1. D-Fructose 6-phosphate <=> D-Glucosamine 6-phosphate. L-Glutamine + D-Fructose 6-phosphate <=> L-Glutamate + D-Glucosamine 6-phosphate (R00768, EC 2.6.1.16). Catalysed by glutamine---fructose-6-phosphate transaminase (isomerizing): PADL01_1023600 (39742114).
2. D-Glucosamine 6-phosphate <=> N-Acetyl-D-glucosamine 6-phosphate. Reaction R02058. No gene is listed for this step.
3. N-Acetyl-D-glucosamine 6-phosphate <=> N-Acetyl-alpha-D-glucosamine 1-phosphate (R08193, EC 5.4.2.3). Catalysed by phosphoacetylglucosamine mutase: PADL01_1128200 (39742527).
4. N-Acetyl-alpha-D-glucosamine 1-phosphate <=> UDP-N-acetyl-alpha-D-glucosamine. UTP + N-Acetyl-alpha-D-glucosamine 1-phosphate <=> Diphosphate + UDP-N-acetyl-alpha-D-glucosamine (R00416, EC 2.7.7.23). Catalysed by UDP-N-acetylglucosamine/UDP-N-acetylgalactosamine diphosphorylase: PADL01_1342700 (39743673).

[Reaction sequence 28 (genes listed for only part of it)]
1. L-Ornithine <=> L-Glutamate 5-semialdehyde. L-Ornithine + 2-Oxoglutarate <=> L-Glutamate 5-semialdehyde + L-Glutamate (R00667, EC 2.6.1.13). Catalysed by ornithine--oxo-acid transaminase: PADL01_0607000 (39740705).
2. L-Glutamate 5-semialdehyde <=> (S)-1-Pyrroline-5-carboxylate. L-Glutamate 5-semialdehyde <=> (S)-1-Pyrroline-5-carboxylate + H2O (R03314). Non-enzymatic.
3. (S)-1-Pyrroline-5-carboxylate <=> L-Proline. L-Proline + NAD+ <=> (S)-1-Pyrroline-5-carboxylate + NADH + H+ (R01248, EC 1.5.1.2). Catalysed by pyrroline-5-carboxylate reductase: PADL01_1356900 (39743815). Alternatively: L-Proline + NADP+ <=> (S)-1-Pyrroline-5-carboxylate + NADPH + H+ (R01251, EC 1.5.1.2). Catalysed by pyrroline-5-carboxylate reductase: PADL01_1356900.
4. L-Proline <=> (S)-1-Pyrroline-5-carboxylate. Reaction R01253. No gene is listed for this step.

[Reaction sequence 29 (genes listed for only part of it)]
1. 1-Phosphatidyl-D-myo-inositol <=> 1-Phosphatidyl-1D-myo-inositol 4-phosphate. ATP + 1-Phosphatidyl-D-myo-inositol <=> ADP + 1-Phosphatidyl-1D-myo-inositol 4-phosphate (R03361, EC 2.7.1.67). Catalysed by phosphatidylinositol 4-kinase B: PADL01_0508600 (39740402).
2. 1-Phosphatidyl-1D-myo-inositol 4-phosphate <=> 1-Phosphatidyl-D-myo-inositol 4,5-bisphosphate. ATP + 1-Phosphatidyl-1D-myo-inositol 4-phosphate <=> ADP + 1-Phosphatidyl-D-myo-inositol 4,5-bisphosphate (R03469, EC 2.7.1.68). Catalysed by 1-phosphatidylinositol-4-phosphate 5-kinase: PADL01_0108200 (39739628).
3. 1-Phosphatidyl-D-myo-inositol 4,5-bisphosphate <=> D-myo-Inositol 1,4,5-trisphosphate. Reaction R03435. No gene is listed for this step.
4. D-myo-Inositol 1,4,5-trisphosphate <=> 1D-myo-Inositol 1,3,4,5-tetrakisphosphate. Reaction R03433. No gene is listed for this step.

[Reaction sequence 30]
1. L-Glutamate <=> gamma-L-Glutamyl-L-cysteine. ATP + L-Glutamate + L-Cysteine <=> ADP + Orthophosphate + gamma-L-Glutamyl-L-cysteine (R00894, EC 6.3.2.2). Catalysed by glutamate---cysteine ligase catalytic subunit: PADL01_0917900 (39741709).
2. gamma-L-Glutamyl-L-cysteine <=> Glutathione. ATP + gamma-L-Glutamyl-L-cysteine + Glycine <=> ADP + Orthophosphate + Glutathione (R00497, EC 6.3.2.3). Catalysed by glutathione synthase: PADL01_0511100 (39740426).

[Reaction sequence 31 (genes listed for only part of it)]
1. Choline <=> Choline phosphate. ATP + Choline <=> ADP + Choline phosphate (R01021, EC 2.7.1.32). Catalysed by choline kinase: PADL01_1401300 (39743955).
2. Choline phosphate <=> CDP-choline. CTP + Choline phosphate <=> Diphosphate + CDP-choline (R01890, EC 2.7.7.15). Catalysed by choline-phosphate cytidylyltransferase: PADL01_1315500 (39743402).
3. CDP-choline <=> Phosphatidylcholine. Reaction R01321. No gene is listed for this step.

[Reaction sequence 32 (genes listed for only part of it)]
1. Phosphatidate <=> CDP-diacylglycerol. CTP + Phosphatidate <=> Diphosphate + CDP-diacylglycerol (R01799, EC 2.7.7.41). Catalysed by phosphatidate cytidylyltransferase: PADL01_1409500 (39744036).
2. CDP-diacylglycerol <=> Phosphatidylserine. Reaction R01800. No gene is listed for this step.
3. Phosphatidylserine <=> Phosphatidylethanolamine. Phosphatidylserine <=> Phosphatidylethanolamine + CO2 (R02055, EC 4.1.1.65). Catalysed by phosphatidylserine decarboxylase: PADL01_0926900 (39741799).

[Reaction sequence 33 (genes listed for only part of it)]
1. 5-(2-Hydroxyethyl)-4-methylthiazole <=> 4-Methyl-5-(2-phosphooxyethyl)thiazole. ATP + 5-(2-Hydroxyethyl)-4-methylthiazole <=> ADP + 4-Methyl-5-(2-phosphooxyethyl)thiazole (R04448, EC 2.7.1.50). Catalysed by hydroxyethylthiazole kinase: PADL01_1240400 (39743112).
2. New starting compound: 4-Amino-5-hydroxymethyl-2-methylpyrimidine <=> 4-Amino-2-methyl-5-(phosphooxymethyl)pyrimidine. Reaction R03471. No gene is listed for this step.
3. 4-Amino-2-methyl-5-(phosphooxymethyl)pyrimidine <=> 4-Amino-5-hydroxymethyl-2-methylpyrimidine diphosphate. Reaction R04509. No gene is listed for this step.
4. 4-Amino-5-hydroxymethyl-2-methylpyrimidine diphosphate + 4-Methyl-5-(2-phosphooxyethyl)thiazole <=> Thiamin monophosphate. 4-Amino-5-hydroxymethyl-2-methylpyrimidine diphosphate + 4-Methyl-5-(2-phosphooxyethyl)thiazole <=> Diphosphate + Thiamin monophosphate (R03223, EC 2.5.1.3). Catalysed by thiamine-phosphate pyrophosphorylase: PADL01_0612300 (39740757).

[Further reactions]
* 3-Oxohexanoyl-CoA <=> Butanoyl-CoA + Acetyl-CoA. Acetyl-CoA + Butanoyl-CoA <=> CoA + 3-Oxohexanoyl-CoA (R01177, EC 2.3.1.9). Catalysed by acetyl-CoA C-acetyltransferase: PADL01_1450900 (39744446).
* Acetoacetyl-CoA <=> Acetyl-CoA. 2 Acetyl-CoA <=> CoA + Acetoacetyl-CoA (R00238, EC 2.3.1.9). Catalysed by acetyl-CoA C-acetyltransferase: PADL01_1450900.
* Dolichyl phosphate <=> N-Acetyl-D-glucosaminyldiphosphodolichol. UDP-N-acetyl-alpha-D-glucosamine + Dolichyl phosphate <=> UMP + N-Acetyl-D-glucosaminyldiphosphodolichol (R05969, EC 2.7.8.15). Catalysed by UDP-N-acetylglucosamine--dolichyl-phosphate N-acetylglucosaminephosphotransferase: PADL01_0320100 (39740059).
* N-Acetyl-D-glucosaminyldiphosphodolichol <=> N,N'-Chitobiosyldiphosphodolichol. UDP-N-acetyl-D-glucosamine + N-Acetyl-D-glucosaminyldiphosphodolichol <=> UDP + N,N'-Chitobiosyldiphosphodolichol (R05970, EC 2.4.1.141). Catalysed by beta-1,4-N-acetylglucosaminyltransferase: PADL01_0805900 (39741280); beta-1,4-N-acetylglucosaminyltransferase: PADL01_0210400 (39739779).
* 2-Oxoglutarate <=> L-Glutamate. L-Glutamate + NADP+ + H2O <=> 2-Oxoglutarate + Ammonia + NADPH + H+ (R00248, EC 1.4.1.4). Catalysed by glutamate dehydrogenase (NADP+): PADL01_1416200 (39744103), PADL01_1430700 (39744245).
* D-Erythrose 4-phosphate + Glycerone phosphate <=> Sedoheptulose 1,7-bisphosphate. Sedoheptulose 1,7-bisphosphate <=> Glycerone phosphate + D-Erythrose 4-phosphate (R01829, EC 4.1.2.13). Catalysed by fructose-bisphosphate aldolase, class I: PADL01_1444800.
* 7,8-Dihydroneopterin 3'-triphosphate <=> 7,8-Dihydroneopterin. 7,8-Dihydroneopterin 3'-triphosphate + 3 H2O <=> 7,8-Dihydroneopterin + 3 Orthophosphate (R04620, EC 3.1.3.1). Catalysed by alkaline phosphatase D: PADL01_0911500 (39741645).
* S-Adenosylmethioninamine <=> 5'-Methylthioadenosine. S-Adenosylmethioninamine + Putrescine <=> 5'-Methylthioadenosine + Spermidine (R01920, EC 2.5.1.16). Catalysed by spermidine synthase: PADL01_1127200 (39742517).
* 1-(5'-Phosphoribosyl)-5-amino-4-(N-succinocarboxamide)-imidazole <=> 1-(5'-Phosphoribosyl)-5-amino-4-imidazolecarboxamide. 1-(5'-Phosphoribosyl)-5-amino-4-(N-succinocarboxamide)-imidazole <=> Fumarate + 1-(5'-Phosphoribosyl)-5-amino-4-imidazolecarboxamide (R04559, EC 4.3.2.2). Catalysed by adenylosuccinate lyase: PADL01_0205400.
* Glycine <=> L-Serine. 5,10-Methylenetetrahydrofolate + Glycine + H2O <=> Tetrahydrofolate + L-Serine (R00945, EC 2.1.2.1). Catalysed by glycine hydroxymethyltransferase: PADL01_1236200 (39743070).
* Uridine <=> alpha-D-Ribose 1-phosphate. Uridine + Orthophosphate <=> Uracil + alpha-D-Ribose 1-phosphate (R01876, EC 2.4.2.3). Catalysed by uridine phosphorylase: PADL01_0512300 (39740438).
* FMN <=> FAD. ATP + FMN <=> Diphosphate + FAD (R00161, EC 2.7.7.2). Catalysed by FAD synthetase: PADL01_1013400 (39742013).
* 4-Amino-5-hydroxymethyl-2-methylpyrimidine diphosphate + 2-(2-Carboxy-4-methylthiazol-5-yl)ethyl phosphate <=> Thiamin monophosphate. 4-Amino-5-hydroxymethyl-2-methylpyrimidine diphosphate + 2-(2-Carboxy-4-methylthiazol-5-yl)ethyl phosphate <=> Thiamin monophosphate + Diphosphate + CO2 (R10712, EC 2.5.1.3). Catalysed by thiamine-phosphate pyrophosphorylase: PADL01_0612300.
* 1-Phosphatidyl-D-myo-inositol <=> (GlcNAc)1 (Ino-P)1. UDP-N-acetyl-D-glucosamine + 1-Phosphatidyl-D-myo-inositol <=> UDP + G00143 (R05916, EC 2.4.1.198). Catalysed by phosphatidylinositol N-acetylglucosaminyltransferase subunit A: PADL01_1030800 (39742186); phosphatidylinositol N-acetylglucosaminyltransferase subunit C: PADL01_0910200 (39741632); phosphatidylinositol N-acetylglucosaminyltransferase subunit Q: PADL01_0616900 (39740803); phosphatidylinositol N-acetylglucosaminyltransferase subunit P: PADL01_0934500 (39741873).
* (GlcNAc)1 (Ino-P)1 <=> (GlcN)1 (Ino-P)1. G00143 + H2O <=> G00144 + Acetate (R05917, EC 3.5.1.89). Catalysed by N-acetylglucosaminylphosphatidylinositol deacetylase: PADL01_0622800 (39740862).
* (GlcN)1 (Ino(acyl)-P)1 <=> (GlcN)1 (Ino(acyl)-P)1 (Man)1. Dolichyl phosphate D-mannose + G00145 <=> Dolichyl phosphate + G00146 (R05919, EC 2.4.1.-). Catalysed by GPI mannosyltransferase 1 subunit M: PADL01_1211300 (39742821).
* (GlcN)1 (Ino(acyl)-P)1 (Man)1 <=> (GlcN)1 (Ino(acyl)-P)1 (Man)2. G00146 + Dolichyl phosphate D-mannose <=> G13128 + Dolichyl phosphate (R12350, EC 2.4.1.-). Catalysed by GPI mannosyltransferase 2: PADL01_1247500 (39743184).
* (GlcN)1 (Ino(acyl)-P)1 (Man)2 (EtN)1 (P)1 <=> (GlcN)1 (Ino(acyl)-P)1 (Man)3 (EtN)1 (P)1. Dolichyl phosphate D-mannose + G00148 <=> Dolichyl phosphate + G00149 (R05922, EC 2.4.1.-). Catalysed by GPI mannosyltransferase 3: PADL01_1340700 (39743653).
* 2-Methoxy-6-all-trans-polyprenyl-1,4-benzoquinol <=> 5-Methoxy-2-methyl-3-(all-trans-polyprenyl)benzene-1,4-diol. S-Adenosyl-L-methionine + 2-Methoxy-6-all-trans-polyprenyl-1,4-benzoquinol <=> S-Adenosyl-L-homocysteine + 5-Methoxy-2-methyl-3-(all-trans-polyprenyl)benzene-1,4-diol (R09737, EC 2.1.1.201). Catalysed by 2-methoxy-6-polyprenyl-1,4-benzoquinol methylase: PADL01_0203700 (39739713).
* Coproporphyrinogen III <=> Coproporphyrin III. Coproporphyrinogen III + 3 Oxygen <=> Coproporphyrin III + 3 Hydrogen peroxide (R04178, EC 1.3.3.15). Catalysed by protoporphyrinogen/coproporphyrinogen III oxidase: PADL01_1026500.
* Coproporphyrin III <=> Fe-coproporphyrin III. Fe-coproporphyrin III + 2 H+ <=> Coproporphyrin III + Fe2+ (R11329, EC 4.99.1.9). Catalysed by protoporphyrin/coproporphyrin ferrochelatase: PADL01_1363800.
* Deamino-NAD+ <=> NAD+. ATP + Deamino-NAD+ + L-Glutamine + H2O <=> AMP + Diphosphate + NAD+ + L-Glutamate (R00257, EC 6.3.5.1). Catalysed by NAD+ synthase (glutamine-hydrolysing): PADL01_0925700 (39741787).
* 3-Methoxy-4-hydroxy-5-polyprenylbenzoate <=> 2-Polyprenyl-6-methoxyphenol. 3-Methoxy-4-hydroxy-5-polyprenylbenzoate <=> 2-Polyprenyl-6-methoxyphenol + CO2 (R08772, EC 4.1.1.130). Catalysed by 4-hydroxy-3-methoxy-5-polyprenylbenzoate decarboxylase: PADL01_1110400 (39742350).
* 4-Methyl-2-oxopentanoate + Thiamin diphosphate <=> 3-Methyl-1-hydroxybutyl-ThPP + CO2 (R07601, EC 1.2.4.4). Catalysed by 2-oxoisovalerate dehydrogenase E1 component subunit alpha: PADL01_1311500 (39743362); 2-oxoisovalerate dehydrogenase E1 component subunit beta: PADL01_0503400 (39740350).
* 3-Methyl-1-hydroxybutyl-ThPP + Enzyme N6-(lipoyl)lysine <=> [Dihydrolipoyllysine-residue (2-methylpropanoyl)transferase] S-(3-methylbutanoyl)dihydrolipoyllysine + Thiamin diphosphate (R07602, EC 1.2.4.4). Catalysed by 2-oxoisovalerate dehydrogenase E1 component subunit alpha: PADL01_1311500; 2-oxoisovalerate dehydrogenase E1 component subunit beta: PADL01_0503400.
* [Dihydrolipoyllysine-residue (2-methylpropanoyl)transferase] S-(3-methylbutanoyl)dihydrolipoyllysine <=> 3-Methylbutanoyl-CoA + Enzyme N6-(dihydrolipoyl)lysine. 3-Methylbutanoyl-CoA + Enzyme N6-(dihydrolipoyl)lysine <=> CoA + [Dihydrolipoyllysine-residue (2-methylpropanoyl)transferase] S-(3-methylbutanoyl)dihydrolipoyllysine (R04097, EC 2.3.1.168). Catalysed by 2-oxoisovalerate dehydrogenase E2 component (dihydrolipoyl transacylase): PADL01_0302500 (39739884).
* Glycine <=> 5-Aminolevulinate. Succinyl-CoA + Glycine <=> 5-Aminolevulinate + CoA + CO2 (R00830, EC 2.3.1.37). Catalysed by 5-aminolevulinate synthase: PADL01_1246300 (39743172).
* (R)-4'-Phosphopantothenoyl-L-cysteine <=> Pantetheine 4'-phosphate. (R)-4'-Phosphopantothenoyl-L-cysteine <=> Pantetheine 4'-phosphate + CO2 (R03269, EC 4.1.1.36). Catalysed by phosphopantothenoylcysteine decarboxylase: PADL01_0815300 (39741374).
* 5-O-(1-Carboxyvinyl)-3-phosphoshikimate <=> Chorismate. 5-O-(1-Carboxyvinyl)-3-phosphoshikimate <=> Chorismate + Orthophosphate (R01714, EC 4.2.3.5). Catalysed by chorismate synthase: PADL01_0621100 (39740845).
* Acetate <=> Acetyl-CoA. ATP + Acetate + CoA <=> AMP + Diphosphate + Acetyl-CoA (R00235, EC 6.2.1.1). Catalysed by acetyl-CoA synthetase: PADL01_0626000 (39740894).
* AMP <=> IMP. AMP + H2O <=> IMP + Ammonia (R00181, EC 3.5.4.6). Catalysed by AMP deaminase: PADL01_1328400 (39743530).
* IMP <=> Inosine. IMP + H2O <=> Inosine + Orthophosphate (R01126, EC 3.1.3.99, 3.1.3.-). Catalysed by IMP and pyridine-specific 5'-nucleotidase: PADL01_1206500 (39742773).
* Adenosine <=> Inosine. Adenosine + H2O <=> Inosine + Ammonia (R01560, EC 3.5.4.4). Catalysed by adenosine deaminase: PADL01_1028000 (39742158).
* Thiamine <=> Thiamin diphosphate. ATP + Thiamine <=> AMP + Thiamin diphosphate (R00619, EC 2.7.6.2). Catalysed by thiamine pyrophosphokinase: PADL01_0923300 (39741763).
* Allantoate <=> Urea. Allantoate + H2O <=> (S)-Ureidoglycolate + Urea (R02422, EC 3.5.3.4). Catalysed by allantoicase: PADL01_1440500 (39744342).
* 7,8-Dihydroneopterin 3'-triphosphate <=> 6-Pyruvoyltetrahydropterin. 7,8-Dihydroneopterin 3'-triphosphate <=> 6-Pyruvoyltetrahydropterin + Triphosphate (R04286, EC 4.2.3.12). Catalysed by dihydroneopterin triphosphate aldolase (PTPS-III) / 6-pyruvoyltetrahydropterin synthase: PADL01_0626200.
* Ammonia <=> L-Glutamine. ATP + L-Glutamate + Ammonia <=> ADP + Orthophosphate + L-Glutamine (R00253, EC 6.3.1.2). Catalysed by glutamine synthetase: PADL01_0921600 (39741746).
* L-Arginine <=> L-Ornithine + Urea. L-Arginine + H2O <=> L-Ornithine + Urea (R00551, EC 3.5.3.1). Catalysed by arginase: PADL01_0905600 (39741586).
* L-Tyrosine <=> 3-(4-Hydroxyphenyl)pyruvate. L-Tyrosine + 2-Oxoglutarate <=> 3-(4-Hydroxyphenyl)pyruvate + L-Glutamate (R00734, EC 2.6.1.1). Catalysed by aspartate aminotransferase, mitochondrial: PADL01_0203300.
* 3-Hydroxypropionyl-CoA <=> 3-Hydroxypropanoate. 3-Hydroxypropanoate + CoA <=> 3-Hydroxypropionyl-CoA + H2O (R03158, EC 3.1.2.4). Catalysed by 3-hydroxyisobutyryl-CoA hydrolase: PADL01_0012600 (39739266), PADL01_1240800 (39743116).
* Pantothenate <=> D-4'-Phosphopantothenate. ATP + Pantothenate <=> ADP + D-4'-Phosphopantothenate (R03018, EC 2.7.1.33). Catalysed by type II pantothenate kinase: PADL01_1420300 (39744144).
* Dephospho-CoA <=> CoA. ATP + Dephospho-CoA <=> ADP + CoA (R00130, EC 2.7.1.24). Catalysed by dephospho-CoA kinase: PADL01_1443700 (39744374).
* 3-Dehydrosphinganine <=> Sphinganine. Sphinganine + NADP+ <=> 3-Dehydrosphinganine + NADPH + H+ (R02978, EC 1.1.1.102). Catalysed by 3-dehydrosphinganine reductase: PADL01_0409000 (39740177).
* N-Acetyl-alpha-D-galactosamine 1-phosphate <=> UDP-N-acetyl-D-galactosamine. UTP + N-Acetyl-alpha-D-galactosamine 1-phosphate <=> Diphosphate + UDP-N-acetyl-D-galactosamine (R10183, EC 2.7.7.83). Catalysed by UDP-N-acetylglucosamine/UDP-N-acetylgalactosamine diphosphorylase: PADL01_1342700.
* Testosterone <=> Dihydrotestosterone. Dihydrotestosterone + NADP+ <=> Testosterone + NADPH + H+ (R02497, EC 1.3.1.22). Catalysed by 3-oxo-5-alpha-steroid 4-dehydrogenase 3 / polyprenol reductase: PADL01_1455900 (39744496).
* Geranyl diphosphate <=> Dimethylallyl diphosphate + Isopentenyl diphosphate. Dimethylallyl diphosphate + Isopentenyl diphosphate <=> Diphosphate + Geranyl diphosphate (R01658, EC 2.5.1.1). Catalysed by farnesyl diphosphate synthase: PADL01_1126700 (39742512).
* trans,trans-Farnesyl diphosphate <=> Geranyl diphosphate + Isopentenyl diphosphate. Geranyl diphosphate + Isopentenyl diphosphate <=> Diphosphate + trans,trans-Farnesyl diphosphate (R02003, EC 2.5.1.10). Catalysed by farnesyl diphosphate synthase: PADL01_1126700.
* Phenylpyruvate <=> L-Phenylalanine. L-Phenylalanine + 2-Oxoglutarate <=> Phenylpyruvate + L-Glutamate (R00694, EC 2.6.1.1). Catalysed by aspartate aminotransferase, mitochondrial: PADL01_0203300.
* D-Glucuronate 1-phosphate <=> UDP-glucuronate. UTP + D-Glucuronate 1-phosphate <=> Diphosphate + UDP-glucuronate (R01381, EC 2.7.7.64). Catalysed by UDP-sugar pyrophosphorylase: PADL01_0516500.
* D-Glucose 1-phosphate <=> D-Glucose 6-phosphate (R08639, EC 5.4.2.2). Catalysed by phosphoglucomutase: PADL01_1010900.
* beta-L-Arabinose 1-phosphate <=> UDP-L-arabinose. UTP + beta-L-Arabinose 1-phosphate <=> Diphosphate + UDP-L-arabinose (R03077, EC 2.7.7.64). Catalysed by UDP-sugar pyrophosphorylase: PADL01_0516500.
* Hexadecanoic acid <=> Palmitoyl-CoA. ATP + Hexadecanoic acid + CoA <=> AMP + Palmitoyl-CoA + Diphosphate (R01280, EC 6.2.1.3). Catalysed by long-chain-fatty-acid---CoA ligase: PADL01_0001300 (39739156), PADL01_0001500 (39739158), PADL01_0005600 (39739196), PADL01_0009300 (39739233), PADL01_0009800 (39739238), PADL01_0010700 (39739247), PADL01_0013400 (39739274), PADL01_0018300 (39739323), PADL01_0018500 (39739325), PADL01_0018700 (39739327), PADL01_0030200 (39739442), PADL01_0030300 (39739443), PADL01_0033600 (39739476), PADL01_0037200 (39739510), PADL01_0040700 (39739526), PADL01_0213800 (39739813), PADL01_0214100 (39739816), PADL01_0401300 (39740100), PADL01_0524100 (39740556), PADL01_0729300 (39741219), PADL01_1201200 (39742720), PADL01_1239600 (39743104).
* Ubiquinone + Succinate <=> Ubiquinol + Fumarate (R13223, EC 1.3.5.1). Catalysed by succinate dehydrogenase (ubiquinone) flavoprotein subunit: PADL01_1032800; succinate dehydrogenase (ubiquinone) iron-sulfur subunit: PADL01_1213300.
* D-Ribose 5-phosphate <=> 5-Phospho-alpha-D-ribose 1-diphosphate. ATP + D-Ribose 5-phosphate <=> AMP + 5-Phospho-alpha-D-ribose 1-diphosphate (R01049, EC 2.7.6.1). Catalysed by ribose-phosphate pyrophosphokinase: PADL01_1324000 (39743487), PADL01_1326700 (39743514).
* (Glc)3 (GlcNAc)2 (Man)9 (PP-Dol)1 + Protein asparagine <=> Dolichyl diphosphate + (Glc)3 (GlcNAc)2 (Man)9 (Asn)1. Protein asparagine + G00008 <=> Dolichyl diphosphate + G00009 (R05976, EC 2.4.99.18). Catalysed by dolichyl-diphosphooligosaccharide---protein glycosyltransferase: PADL01_1114700 (39742393); dolichyl-diphosphooligosaccharide---protein glycosyltransferase subunit DAD1/OST2: PADL01_0724500 (39741171); dolichyl-diphosphooligosaccharide---protein glycosyltransferase subunit DDOST/WBP1: PADL01_0918600 (39741716).
* D-Ribose 5-phosphate + D-Glyceraldehyde 3-phosphate + L-Glutamine <=> Pyridoxal phosphate. D-Ribose 5-phosphate + D-Glyceraldehyde 3-phosphate + L-Glutamine <=> Pyridoxal phosphate + L-Glutamate + 3 H2O + Orthophosphate (R10089, EC 4.3.3.6). Catalysed by pyridoxal 5'-phosphate synthase pdxS subunit: PADL01_0619200 (39740826); pyridoxal 5'-phosphate synthase pdxT subunit: PADL01_1114300 (39742389).
* 2-Oxoadipate <=> Glutaryl-CoA. 2-Oxoadipate + CoA + NAD+ <=> Glutaryl-CoA + CO2 + NADH + H+ (R01933, EC 1.2.1.-). Catalysed by dihydrolipoyl dehydrogenase: PADL01_0815100, PADL01_1232900; 2-oxoglutarate dehydrogenase E2 component (dihydrolipoamide succinyltransferase): PADL01_1319700.
* Malonyl-[acyl-carrier protein] + Hexadecanoyl-[acp] <=> 3-Oxostearoyl-[acp]. Hexadecanoyl-[acp] + Malonyl-[acyl-carrier protein] <=> 3-Oxostearoyl-[acp] + Acyl-carrier protein + CO2 (R07762, EC 2.3.1.179). Catalysed by 3-oxoacyl-[acyl-carrier-protein] synthase II: PADL01_0624400.
* 3-Oxostearoyl-[acp] <=> (3R)-3-Hydroxyoctadecanoyl-[acyl-carrier protein]. 3-Oxostearoyl-[acp] + NADPH + H+ <=> (3R)-3-Hydroxyoctadecanoyl-[acyl-carrier protein] + NADP+ (R07763, EC 1.1.1.100). Catalysed by 3-oxoacyl-[acyl-carrier protein] reductase: PADL01_0921900.
* (3R)-3-Hydroxyoctadecanoyl-[acyl-carrier protein] <=> (2E)-Octadecenoyl-[acp]. (3R)-3-Hydroxyoctadecanoyl-[acyl-carrier protein] <=> (2E)-Octadecenoyl-[acp] + H2O (R07764, EC 2.3.1.-, 4.2.1.-). Catalysed by 3-hydroxyacyl-[acyl-carrier-protein] dehydratase: PADL01_1321900.
* (2E)-Octadecenoyl-[acp] <=> Octadecanoyl-[acyl-carrier protein]. (2E)-Octadecenoyl-[acp] + NADH + H+ <=> Octadecanoyl-[acyl-carrier protein] + NAD+ (R07765, EC 1.3.1.9). Catalysed by enoyl-[acyl-carrier protein] reductase I: PADL01_0613400.
* Octanoic acid <=> [Lipoyl-carrier protein E2]-N6-octanoyl-L-lysine. ATP + Octanoic acid + Lipoyl-carrier protein E2 <=> [Lipoyl-carrier protein E2]-N6-octanoyl-L-lysine + AMP + Diphosphate (R12429, EC 6.3.1.20). Catalysed by lipoate---protein ligase: PADL01_1313500 (39743382).
* Palmitoyl-CoA + Retinol <=> CoA + Retinyl palmitate (R02367, EC 2.3.1.76). Catalysed by diacylglycerol O-acyltransferase 1: PADL01_0321200.
* Links Retinol and Retinyl ester. Acyl-CoA + Retinol <=> CoA + Retinyl ester (R02366, EC 2.3.1.76). Catalysed by diacylglycerol O-acyltransferase 1: PADL01_0321200.
* 11-cis-Retinol <=> 11-cis-Retinyl palmitate. Palmitoyl-CoA + 11-cis-Retinol <=> CoA + 11-cis-Retinyl palmitate (R08381, EC 2.3.1.76). Catalysed by diacylglycerol O-acyltransferase 1: PADL01_0321200.
* CoA <=> Acyl-carrier protein. CoA + Apo-[acyl-carrier protein] <=> Adenosine 3',5'-bisphosphate + Acyl-carrier protein (R01625, EC 2.7.8.7). Catalysed by holo-[acyl-carrier protein] synthase: PADL01_0419400 (39740280).
* Malonyl-CoA <=> Very-long-chain 3-oxoacyl-CoA. Very-long-chain acyl-CoA + Malonyl-CoA <=> Very-long-chain 3-oxoacyl-CoA + CO2 + CoA (R10825, EC 2.3.1.199). Catalysed by elongation of very long chain fatty acids protein 4: PADL01_0604000 (39740675).
* Carnosine <=> beta-Alanyl-N(pi)-methyl-L-histidine. S-Adenosyl-L-methionine + Carnosine <=> S-Adenosyl-L-homocysteine + beta-Alanyl-N(pi)-methyl-L-histidine (R02144, EC 2.1.1.22). Catalysed by carnosine N-methyltransferase: PADL01_0308100 (39739940).
* Propanoyl-CoA <=> Enzyme N6-(S-propyldihydrolipoyl)lysine. Propanoyl-CoA + Enzyme N6-(dihydrolipoyl)lysine <=> CoA + Enzyme N6-(S-propyldihydrolipoyl)lysine (R10998, EC 2.3.1.168). Catalysed by 2-oxoisovalerate dehydrogenase E2 component (dihydrolipoyl transacylase): PADL01_0302500.
* 2-Oxoglutarate <=> L-Glutamate. 2 L-Glutamate + NAD+ <=> L-Glutamine + 2-Oxoglutarate + NADH + H+ (R00093, EC 1.4.1.14). Catalysed by glutamate synthase (NADH): PADL01_1435300 (39744291).
* 2-Oxoglutarate <=> L-Glutamate. L-Glutamate + NAD+ + H2O <=> 2-Oxoglutarate + Ammonia + NADH + H+ (R00243, EC 1.4.1.2). Catalysed by glutamate dehydrogenase: PADL01_0801400 (39741236).
* (4R)-4-Hydroxy-2-oxoglutarate <=> L-erythro-4-Hydroxyglutamate. L-erythro-4-Hydroxyglutamate + 2-Oxoglutarate <=> (4R)-4-Hydroxy-2-oxoglutarate + L-Glutamate (R05052, EC 2.6.1.1). Catalysed by aspartate aminotransferase, mitochondrial: PADL01_0203300.
* Pyridoxine <=> Pyridoxine phosphate. ATP + Pyridoxine <=> ADP + Pyridoxine phosphate (R01909, EC 2.7.1.35). Catalysed by pyridoxine kinase: PADL01_0614300 (39740777).
* Acetate <=> Acetyl adenylate. ATP + Acetate <=> Diphosphate + Acetyl adenylate (R00316, EC 6.2.1.1). Catalysed by acetyl-CoA synthetase: PADL01_0626000.
* Acetyl adenylate <=> Acetyl-CoA. Acetyl adenylate + CoA <=> AMP + Acetyl-CoA (R00236, EC 6.2.1.1). Catalysed by acetyl-CoA synthetase: PADL01_0626000.
* Acetyl phosphate <=> Acetate. Acetyl phosphate + H2O <=> Acetate + Orthophosphate (R00317, EC 3.6.1.7). Catalysed by acylphosphatase: PADL01_1109700 (39742343).
* Pyruvate <=> Acetyl-CoA. Pyruvate + CoA + NAD+ <=> Acetyl-CoA + CO2 + NADH + H+ (R00209, EC 1.2.1.104). Catalysed by pyruvate dehydrogenase E1 component subunit alpha: PADL01_1122700 (39742472); pyruvate dehydrogenase E1 component subunit beta: PADL01_1446400 (39744401); dihydrolipoyl dehydrogenase: PADL01_0815100, PADL01_1232900; pyruvate dehydrogenase E2 component (dihydrolipoyllysine-residue acetyltransferase): PADL01_1019200 (39742071).
* L-Cysteate <=> 3-Sulfopyruvate. L-Cysteate + 2-Oxoglutarate <=> 3-Sulfopyruvate + L-Glutamate (R02433, EC 2.6.1.1). Catalysed by aspartate aminotransferase, mitochondrial: PADL01_0203300.
* Pyruvate <=> Mercaptopyruvate. Mercaptopyruvate + Thioredoxin <=> Hydrogen sulfide + Pyruvate + Thioredoxin disulfide (R03105, EC 2.8.1.2). Catalysed by thiosulfate/3-mercaptopyruvate sulfurtransferase: PADL01_1206800 (39742776).
* Mercaptopyruvate <=> L-Cysteine. L-Cysteine + 2-Oxoglutarate <=> Mercaptopyruvate + L-Glutamate (R00895, EC 2.6.1.3). Catalysed by cysteine transaminase: PADL01_0301500 (39739874), PADL01_0415900 (39740245).
* 3-Sulfinylpyruvate <=> 3-Sulfino-L-alanine. 3-Sulfino-L-alanine + 2-Oxoglutarate <=> 3-Sulfinylpyruvate + L-Glutamate (R02619, EC 2.6.1.1). Catalysed by aspartate aminotransferase, mitochondrial: PADL01_0203300.

This pathway is Metabolic pathways - Plasmodium adleri.
KEGG pathway plag01100
